Cardiolipin Biosynthesis CL(11:0/i-13:0/19:0/i-19:0) (SMP0261665)

Organism: Mus musculus
Category: Metabolite Pathway / Metabolic

Summary:
Cardiolipin (CL) is an important component of the inner mitochondrial membrane where it constitutes about 20% of the total lipid composition. It is essential for the optimal function of numerous enzymes that are involved in mitochondrial energy metabolism (Wikipedia). Cardiolipin biosynthesis occurs mainly in the mitochondria, but there also exists an alternative synthesis route for CDP-diacylglycerol that takes place in the endoplasmic reticulum. This second route may supplement this pathway. All membrane-localized enzymes are coloured dark green in the image. First, dihydroxyacetone phosphate (or glycerone phosphate) from glycolysis is used by the cytosolic enzyme glycerol-3-phosphate dehydrogenase [NAD(+)] to synthesize sn-glycerol 3-phosphate. Second, the mitochondrial outer membrane enzyme glycerol-3-phosphate acyltransferase esterifies an acyl-group to the sn-1 position of sn-glycerol 3-phosphate to form 1-acyl-sn-glycerol 3-phosphate (lysophosphatidic acid or LPA). Third, the enzyme 1-acyl-sn-glycerol-3-phosphate acyltransferase converts LPA into phosphatidic acid (PA or 1,2-diacyl-sn-glycerol 3-phosphate) by esterifying an acyl-group to the sn-2 position of the glycerol backbone. PA is then transferred to the inner mitochondrial membrane to continue cardiolipin synthesis. Fourth, magnesium-dependent phosphatidate cytidylyltransferase catalyzes the conversion of PA into CDP-diacylglycerol. Fifth, CDP-diacylglycerol--glycerol-3-phosphate 3-phosphatidyltransferase synthesizes phosphatidylglycerophosphate (PGP). Sixth, phosphatidylglycerophosphatase and protein-tyrosine phosphatase dephosphorylates PGP to form phosphatidylglycerol (PG). Last, cardiolipin synthase catalyzes the synthesis of cardiolipin by transferring a phosphatidyl group from a second CDP-diacylglycerol to PG. It requires a divalent metal cation cofactor.

References:
PMID 3027100, PMID 3755721, PMID 3015943, PMID 1721057, PMID 16682971, PMID 16141072